Purine and Pyrimidine Biosynthesis in Escherichia coli (genome 562.50519)
Subsystem of BiGGr 562_50519, a genome-scale metabolic model of Escherichia coli (genome 562.50519). It holds 26 reactions and 22 genes.
The model file names no subsystems; reactions are grouped by the subsystem or pathway that their identifiers have in BiGG, VMH, KEGG or MetaCyc, so a group may be only a fragment of its pathway.

- (S)-dihydroorotate + H2O <-> N-carbamoyl-L-aspartate(2-) + hydron in the cytosol. dihydroorotase (EC 3.5.2.3), encoded by KHEOGINC_04313.
- hydron + orotidine 5'-phosphate(3-) -> CO2 + uridine 5'-monophosphate(2-) in the cytosol. orotidine-5'-phosphate decarboxylase (EC 4.1.1.23), encoded by EOBHILMK_03260.
- guanosine 5'-monophosphate(2-) + 2 hydron + NADPH(4-) -> IMP(2-) + NADP(3-) + ammonium in the cytosol. GMP reductase (EC 1.7.1.7), encoded by EOBHILMK_00485.
- H2O + IMP(2-) <-> 5-formamido-1-(5-phospho-D-ribosyl)imidazole-4-carboxamide(2-) in the cytosol. IMP cyclohydrolase (EC 2.1.2.3, 3.5.4.10), encoded by KHEOGINC_00817.
- (6R)-10-formyltetrahydrofolate(2-) + 5-amino-1-(5-phospho-D-ribosyl)imidazole-4-carboxamide(2-) <-> 5-formamido-1-(5-phospho-D-ribosyl)imidazole-4-carboxamide(2-) + (6S)-5,6,7,8-tetrahydrofolate(2-) in the cytosol. phosphoribosylaminoimidazolecarboxamide formyltransferase (EC 2.1.2.3), encoded by KHEOGINC_00817.
- (6R)-10-formyltetrahydrofolate(2-) + N(1)-(5-phospho-beta-D-ribosyl)glycinamide(1-) <-> N(2)-formyl-N(1)-(5-phospho-beta-D-ribosyl)glycinamide(2-) + hydron + (6S)-5,6,7,8-tetrahydrofolate(2-) in the cytosol. phosphoribosylglycinamide formyltransferase (EC 2.1.2.2), encoded by KHEOGINC_02577.
- ATP(4-) + N(2)-formyl-N(1)-(5-phospho-beta-D-ribosyl)glycinamide(2-) + L-glutamine + H2O -> ADP(3-) + 2-formamido-N(1)-(5-O-phosphonato-beta-D-ribosyl)acetamidine + L-glutamate(1-) + hydron + phosphate in the cytosol. phosphoribosylformylglycinamidine synthase (EC 6.3.5.3), encoded by KHEOGINC_02519.
- ATP(4-) + glycine + 5-phospho-beta-D-ribosylaminium(1-) <-> ADP(3-) + N(1)-(5-phospho-beta-D-ribosyl)glycinamide(1-) + hydron + phosphate in the cytosol. phosphoribosylglycinamide synthase (EC 6.3.4.13), encoded by KHEOGINC_00818.
- ATP(4-) + formate + N(1)-(5-phospho-beta-D-ribosyl)glycinamide(1-) -> ADP(3-) + N(2)-formyl-N(1)-(5-phospho-beta-D-ribosyl)glycinamide(2-) + hydron + phosphate in the cytosol. GAR transformylase-T (EC 2.1.2, 2.1.2.-), encoded by KHEOGINC_03461.
- H2O + IMP(2-) + NAD(1-) -> hydron + NADH(2-) + 5'-xanthylate(2-) in the cytosol. IMP dehydrogenase (EC 1.1.1.205), encoded by KHEOGINC_02565.
- ATP(4-) + L-glutamine + H2O + 5'-xanthylate(2-) -> adenosine 5'-monophosphate(2-) + L-glutamate(1-) + guanosine 5'-monophosphate(2-) + 2 hydron + diphosphate(3-) in the cytosol. GMP synthase (EC 6.3.5.2), encoded by KHEOGINC_02566.
- N(6)-(1,2-dicarboxylatoethyl)-AMP(4-) <-> adenosine 5'-monophosphate(2-) + fumarate(2-) in the cytosol. adenylsuccinate lyase (EC 4.3.2.2), encoded by KHEOGINC_04227.
- SAICAR(4-) <-> 5-amino-1-(5-phospho-D-ribosyl)imidazole-4-carboxamide(2-) + fumarate(2-) in the cytosol. adenylosuccinate lyase (EC 4.3.2.2), encoded by KHEOGINC_04227.
- (S)-dihydroorotate + fumarate(2-) -> orotate + succinate(2-) in the cytosol. Fumarate dependent DHORD (EC 1.3.98.1), no gene assigned.
- orotidine 5'-phosphate(3-) + diphosphate(3-) <-> orotate + 5-O-phosphonato-alpha-D-ribofuranosyl diphosphate(5-) in the cytosol. orotate phosphoribosyltransferase (EC 2.4.2.10), encoded by KHEOGINC_01345.
- L-glutamine + H2O + 5-O-phosphonato-alpha-D-ribofuranosyl diphosphate(5-) -> L-glutamate(1-) + diphosphate(3-) + 5-phospho-beta-D-ribosylaminium(1-) in the cytosol. glutamine phosphoribosyldiphosphate amidotransferase (EC 2.4.2.14), encoded by EOBHILMK_02905.
- ATP(4-) + ammonium + 5'-xanthylate(2-) -> adenosine 5'-monophosphate(2-) + guanosine 5'-monophosphate(2-) + 2 hydron + diphosphate(3-) in the cytosol. GMP synthase (EC 6.3.5.2), encoded by KHEOGINC_02566.
- L-aspartate(1-) + GTP(4-) + IMP(2-) -> N(6)-(1,2-dicarboxylatoethyl)-AMP(4-) + GDP(3-) + 2 hydron + phosphate in the cytosol. adenylosuccinate synthase (EC 6.3.4.4), encoded by KHEOGINC_00605.
- (S)-dihydroorotate + menaquinone-8 -> menaquinol-8 + orotate in the cytosol. dihydroorotic acid (menaquinone-8), encoded by KHEOGINC_04422.
- 5-amino-1-(5-phosphonato-D-ribosyl)imidazole-4-carboxylate <-> 5-carboxylatoamino-1-(5-O-phosphonato-D-ribosyl)imidazole(3-) in the cytosol. phosphoribosylaminoimidazole carboxylase (mutase rxn) (EC 5.4.99.18), encoded by KHEOGINC_04920.
- (S)-dihydroorotate + ubiquinone-8 -> orotate + ubiquinol-8 in the cytosol. dihydoorotic acid dehydrogenase (quinone8), encoded by EOBHILMK_04484.
- ATP(4-) + L-glutamine + H2O + UTP(4-) -> ADP(3-) + CTP(4-) + L-glutamate(1-) + 2 hydron + phosphate in the cytosol. CTP synthase (glutamine) (EC 6.3.4.2), encoded by KHEOGINC_02332.
- 5-amino-1-(5-phosphonato-D-ribosyl)imidazole-4-carboxylate + L-aspartate(1-) + ATP(4-) -> SAICAR(4-) + ADP(3-) + hydron + phosphate in the cytosol. phosphoribosylaminoimidazolesuccinocarboxamide synthase (EC 6.3.2.6), encoded by KHEOGINC_02590.
- D-ribofuranose 5-phosphate(2-) + uracil <-> H2O + pseudouridine 5'-phosphate(2-) in the cytosol. yUMP synthetase, encoded by KHEOGINC_02934.
- ATP(4-) + pseudouridine -> ADP(3-) + hydron + pseudouridine 5'-phosphate(2-) in the cytosol. pseudouridine kinase, encoded by KHEOGINC_02933.
- N(epsilon)-(5'-guanylyl)-N(alpha)-acetyl-L-lysine methyl ester(1-) + H2O -> guanosine 5'-monophosphate(2-) + N(alpha)-acetyl-L-lysine methyl ester(1+) in the cytosol. Purine Nucleoside Phorphoramidase, encoded by KHEOGINC_04273.

Genes: KHEOGINC_04313, EOBHILMK_03260, KHEOGINC_04422, KHEOGINC_01345, KHEOGINC_00817, KHEOGINC_02565, KHEOGINC_04920, KHEOGINC_04227, EOBHILMK_04484, KHEOGINC_02332, KHEOGINC_00605, KHEOGINC_02566, KHEOGINC_03461, EOBHILMK_02905, EOBHILMK_00485, KHEOGINC_02577, KHEOGINC_00818, KHEOGINC_02519, KHEOGINC_02590, KHEOGINC_02934, KHEOGINC_02933, KHEOGINC_04273